A KEGG organism pathway
Organism: Staphylococcus aureus subsp. aureus ST228/15532 (MRSA) (Prokaryotes > Bacteria > Bacilli > Staphylococcus)
The steps and any description are KEGG's general ones. This genome's genes are matched to them by orthology.

## Reactions
- 1-Hydroxymethylnaphthalene => 1-Naphthaldehyde. 1-Hydroxymethylnaphthalene + NAD+ <=> 1-Naphthaldehyde + NADH + H+ (R06917, EC 1.1.1.1). Catalysed by acetaldehyde dehydrogenase / alcohol dehydrogenase: adhE (SAI3T3_1001030); alcohol dehydrogenase, propanol-preferring: SAI3T3_1004680.
- (2-Naphthyl)methanol => 2-Naphthaldehyde. (2-Naphthyl)methanol + NAD+ <=> 2-Naphthaldehyde + NADH + H+ (R06927, EC 1.1.1.1). Catalysed by acetaldehyde dehydrogenase / alcohol dehydrogenase: adhE; alcohol dehydrogenase, propanol-preferring: SAI3T3_1004680.

Name of this pathway: Naphthalene degradation - Staphylococcus aureus subsp. aureus ST228/15532 (MRSA)
KEGG pathway sauk00626
Class: Metabolism > Xenobiotics biodegradation and metabolism
